Pentose phosphate pathway in Bacteroides vulgatus CL09T03C04
Subsystem of AGORA2 Bacteroides vulgatus CL09T03C04, a genome-scale metabolic model of Bacteroides vulgatus CL09T03C04, version 2.01. It holds 25 reactions and 45 genes.

reaction | equation | compartment | EC | gene rule | PMID
5DGLCNR: 5-dehydro-D-gluconate reductase | 5-Dehydro-D-gluconate + proton + Nicotinamide adenine dinucleotide phosphate - reduced ⇌ D-gluconate + Nicotinamide adenine dinucleotide phosphate | cytosol | 1.1.1.69 | WP_005844136.1 | -
DRBK: Deoxyribokinase | ATP + 2-deoxy-D-ribose → 2-deoxy-D-ribose 5-phosphate(2-) + ADP + proton | cytosol | 2.7.1.15 | HMPREF1058_RS09490 or WP_005848170.1 | -
DRPAr: 2-Deoxy-D-ribose-5-phosphate acetaldehyde-lyase | 2-deoxy-D-ribose 5-phosphate(2-) ⇌ Acetaldehyde + Glyceraldehyde 3-phosphate | cytosol | 4.1.2.4 | WP_005843926.1 or HMPREF1058_RS11510 | -
TALA: Transaldolase | Glyceraldehyde 3-phosphate + Sedoheptulose 7-phosphate ⇌ D-Erythrose 4-phosphate + D-Fructose 6-phosphate | cytosol | 2.2.1.2 | WP_005842067.1 or HMPREF1058_RS03840 | -
FBA3: Sedoheptulose 1,7-bisphosphate D-glyceraldehyde-3-phosphate-lyase | Sedoheptulose 1,7-bisphosphate ⇌ Dihydroxyacetone phosphate + D-Erythrose 4-phosphate | cytosol | 4.1.2.13 | HMPREF1058_RS00660 or (HMPREF1058_RS05425 or HMPREF1058_RS13975) | -
TKT2: Transketolase | D-Erythrose 4-phosphate + D-xylulose 5-phosphate(2-) ⇌ D-Fructose 6-phosphate + Glyceraldehyde 3-phosphate | cytosol | 2.2.1.1 | (HMPREF1058_RS15625 or WP_005846186.1 or WP_032947619.1 or WP_008782053.1) or HMPREF1058_RS02705 or HMPREF1058_RS02710 | -
TDPGAT: D-xylulose-5-phosphate:thiamin diphosphate glycolaldehydetransferase | proton + Thiamine diphosphate + D-xylulose 5-phosphate(2-) ⇌ alpha,beta-Dihydroxyethyl-ThDP + Glyceraldehyde 3-phosphate | cytosol | - | WP_005853294.1 or WP_011965312.1 | -
TKT1: Transketolase | alpha-D-Ribose 5-phosphate + D-xylulose 5-phosphate(2-) ⇌ Glyceraldehyde 3-phosphate + Sedoheptulose 7-phosphate | cytosol | 2.2.1.1 | (WP_032947619.1 or WP_008782053.1 or HMPREF1058_RS15625 or WP_005846186.1) or HMPREF1058_RS02705 or HMPREF1058_RS02710 | -
PFK_3: ATPSedoheptulose 7-phosphate 1-phosphotransferase | ATP + Sedoheptulose 7-phosphate → ADP + proton + Sedoheptulose 1,7-bisphosphate | cytosol | 2.7.1.11 | WP_005845845.1 or HMPREF1058_RS05405 or HMPREF1058_RS14205 or WP_005851967.1 or WP_005844296.1 or HMPREF1058_RS10725 | -
r0570: 2-Deoxy-D-Ribose 1-Phosphate 1, 5-Phosphomutase Ec:5.4.2.7 | 2-Deoxy-D-ribose 1-phosphate ⇌ 2-deoxy-D-ribose 5-phosphate(2-) | cytosol | 5.4.2.7 | HMPREF1058_RS17725 | -
EDA: 2-dehydro-3-deoxy-phosphogluconate aldolase | 2-Dehydro-3-deoxy-D-gluconate 6-phosphate → Glyceraldehyde 3-phosphate + Pyruvate | cytosol | 4.1.2.14 | - | -
G6PBDH: beta-D-Glucose-6-phosphateNADP+ 1-oxoreductase | beta-D-glucose 6-phosphate + Nicotinamide adenine dinucleotide phosphate ⇌ 6-phospho-D-glucono-1,5-lactone + proton + Nicotinamide adenine dinucleotide phosphate - reduced | cytosol | 1.1.1.49 | HMPREF1058_RS18030 or WP_005847954.1 | -
PGL: 6-Phosphogluconolactonase | 6-phospho-D-glucono-1,5-lactone + Water → 6-Phospho-D-gluconate + proton | cytosol | 3.1.1.31 | HMPREF1058_RS18035 or (HMPREF1058_RS05475 or WP_005851939.1 or WP_005847952.1) | -
GND: Phosphogluconate Dehydrogenase | 6-Phospho-D-gluconate + Nicotinamide adenine dinucleotide phosphate → Carbon dioxide + Nicotinamide adenine dinucleotide phosphate - reduced + D-ribulose 5-phosphate(2-) | cytosol | 1.1.1.351, 1.1.1.44 | HMPREF1058_RS18025 | -
RPE: Ribulose 5-Phosphate 3-Epimerase | D-ribulose 5-phosphate(2-) ⇌ D-xylulose 5-phosphate(2-) | cytosol | 5.1.3.1 | (WP_005842952.1 or HMPREF1058_RS07710) or (HMPREF1058_RS06635 or WP_005851490.1) | -
RPI: Ribose-5-Phosphate Isomerase | alpha-D-Ribose 5-phosphate ⇌ D-ribulose 5-phosphate(2-) | cytosol | 5.3.1.6 | WP_005846184.1 or HMPREF1058_RS15620 | -
GND2: phosphogluconate dehydrogenase, NAD-dependent | 6-Phospho-D-gluconate + Nicotinamide adenine dinucleotide → Carbon dioxide + Nicotinamide adenine dinucleotide - reduced + D-ribulose 5-phosphate(2-) | cytosol | - | HMPREF1058_RS18025 | -
G6PDH2: glucose 6-phosphate dehydrogenase | D-Glucose 6-phosphate + Nicotinamide adenine dinucleotide phosphate → 6-phospho-D-glucono-1,5-lactone + proton + Nicotinamide adenine dinucleotide phosphate - reduced | cytosol | - | HMPREF1058_RS18030 or WP_005847954.1 | -
HMR_9800: ATP:Sedoheptulose 1-Phosphotransferase | Sedoheptulose + ATP ⇌ Sedoheptulose 1-phosphate + ADP + proton | cytosol | 2.7.1.3 | WP_005852264.1 | -
PPM: Phosphopentomutase | alpha-D-Ribose 1-phosphate ⇌ alpha-D-Ribose 5-phosphate | cytosol | 5.4.2.-, 5.4.2.2, 5.4.2.7 | (HMPREF1058_RS07280 or WP_005851323.1) or HMPREF1058_RS17725 | -
PRPPS: Phosphoribosylpyrophosphate Synthetase | ATP + alpha-D-Ribose 5-phosphate ⇌ AMP + proton + 5-Phospho-alpha-D-ribose 1-diphosphate | cytosol | 2.7.6.1 | HMPREF1058_RS03240 or WP_005845942.1 | -
RBK: Ribokinase | ATP + D-ribose → ADP + proton + alpha-D-Ribose 5-phosphate | cytosol | 2.7.1.15 | HMPREF1058_RS09490 or WP_005848170.1 | -
RBK_D: D-Ribulokinase | ATP + D-ribulose → ADP + proton + D-ribulose 5-phosphate(2-) | cytosol | 2.7.1.47 | HMPREF1058_RS15630 | -
RBK_L1: L-ribulokinase (L-ribulose) | ATP + L-Ribulose → ADP + proton + L-Ribulose 5-phosphate | cytosol | 2.7.1.16 | HMPREF1058_RS15630 | -
XYLK: Xylulokinase | ATP + D-xylulose → ADP + proton + D-xylulose 5-phosphate(2-) | cytosol | 2.7.1.17 | HMPREF1058_RS06655 | -

Genes: WP_005844136.1, HMPREF1058_RS09490, WP_005848170.1, WP_005843926.1, HMPREF1058_RS11510, HMPREF1058_RS00660, HMPREF1058_RS05425, HMPREF1058_RS13975, HMPREF1058_RS18030, WP_005847954.1, HMPREF1058_RS18025, WP_005852264.1, WP_005845845.1, HMPREF1058_RS05405, HMPREF1058_RS14205, WP_005851967.1, WP_005844296.1, HMPREF1058_RS10725, HMPREF1058_RS18035, HMPREF1058_RS05475, WP_005851939.1, WP_005847952.1, HMPREF1058_RS07280, WP_005851323.1, HMPREF1058_RS17725, HMPREF1058_RS03240, WP_005845942.1, HMPREF1058_RS15630, WP_005842952.1, HMPREF1058_RS07710, HMPREF1058_RS06635, WP_005851490.1, WP_005846184.1, HMPREF1058_RS15620, WP_005842067.1, HMPREF1058_RS03840, WP_005853294.1, WP_011965312.1, WP_032947619.1, WP_008782053.1, HMPREF1058_RS15625, WP_005846186.1, HMPREF1058_RS02705, HMPREF1058_RS02710, HMPREF1058_RS06655